Pathway: Thiamine metabolism - Listeria monocytogenes 6179 (serotype 1/2a)
KEGG pathway lmoq00730
Organism: Listeria monocytogenes 6179 (serotype 1/2a) (Prokaryotes > Bacteria > Bacilli > Listeria)
Derived from the reference map by orthology, which does not show that the pathway is active here.
Class: Metabolism > Metabolism of cofactors and vitamins

Thiamine salvage pathway, HMP/HET => TMP (module M00899, complete in this genome):
Step 1: 5-(2-Hydroxyethyl)-4-methylthiazole => 4-Methyl-5-(2-phosphooxyethyl)thiazole. ATP + 5-(2-Hydroxyethyl)-4-methylthiazole <=> ADP + 4-Methyl-5-(2-phosphooxyethyl)thiazole (R04448, EC 2.7.1.50). Catalysed by hydroxyethylthiazole kinase: thiM (LM6179_00615).
Step 2: New starting compound: 4-Amino-5-hydroxymethyl-2-methylpyrimidine => 4-Amino-2-methyl-5-(phosphooxymethyl)pyrimidine. ATP + 4-Amino-5-hydroxymethyl-2-methylpyrimidine <=> ADP + 4-Amino-2-methyl-5-(phosphooxymethyl)pyrimidine (R03471, EC 2.7.1.49). Catalysed by hydroxymethylpyrimidine/phosphomethylpyrimidine kinase: thiD (LM6179_00616).
Step 3: 4-Amino-2-methyl-5-(phosphooxymethyl)pyrimidine => 4-Amino-5-hydroxymethyl-2-methylpyrimidine diphosphate. ATP + 4-Amino-2-methyl-5-(phosphooxymethyl)pyrimidine <=> ADP + 4-Amino-5-hydroxymethyl-2-methylpyrimidine diphosphate (R04509, EC 2.7.4.7). Catalysed by hydroxymethylpyrimidine/phosphomethylpyrimidine kinase: thiD.
Step 4: 4-Amino-5-hydroxymethyl-2-methylpyrimidine diphosphate + 4-Methyl-5-(2-phosphooxyethyl)thiazole => Thiamin monophosphate. 4-Amino-5-hydroxymethyl-2-methylpyrimidine diphosphate + 4-Methyl-5-(2-phosphooxyethyl)thiazole <=> Diphosphate + Thiamin monophosphate (R03223, EC 2.5.1.3). Catalysed by thiamine-phosphate pyrophosphorylase: thiE (LM6179_00617).

Further reactions:
Adenylyl-[sulfur-carrier protein] => Thiocarboxy-[sulfur-carrier protein]. [Enzyme]-S-sulfanylcysteine + Adenylyl-[sulfur-carrier protein] + Reduced acceptor <=> AMP + Thiocarboxy-[sulfur-carrier protein] + [Enzyme]-cysteine + Acceptor (R07461, EC 2.8.1.4). Catalysed by tRNA uracil 4-sulfurtransferase: thiI (LM6179_02343).
4-Amino-5-hydroxymethyl-2-methylpyrimidine diphosphate + 2-(2-Carboxy-4-methylthiazol-5-yl)ethyl phosphate => Thiamin monophosphate. 4-Amino-5-hydroxymethyl-2-methylpyrimidine diphosphate + 2-(2-Carboxy-4-methylthiazol-5-yl)ethyl phosphate <=> Thiamin monophosphate + Diphosphate + CO2 (R10712, EC 2.5.1.3). Catalysed by thiamine-phosphate pyrophosphorylase: thiE.
Thiamin monophosphate => Thiamine. Thiamin monophosphate + H2O <=> Thiamine + Orthophosphate (R02135, EC 3.1.3.100). Catalysed by ribosome biogenesis GTPase / thiamine phosphate phosphatase: rsgA (LM6179_02074), rsgA (LM6179_02589).
Thiamine => Thiamin diphosphate. ATP + Thiamine <=> AMP + Thiamin diphosphate (R00619, EC 2.7.6.2). Catalysed by thiamine pyrophosphokinase: LM6179_02587.
Thiamin diphosphate => Thiamin monophosphate. Thiamin diphosphate + H2O <=> Thiamin monophosphate + Orthophosphate (R00615, EC 3.6.1.-). Catalysed by ribosome biogenesis GTPase / thiamine phosphate phosphatase: rsgA.
Thiamin diphosphate => Thiamin triphosphate. Thiamin diphosphate + ADP <=> Thiamin triphosphate + AMP (R11319, EC 2.7.4.3). Catalysed by adenylate kinase: LM6179_00022.
Thiamine => 4-Amino-5-hydroxymethyl-2-methylpyrimidine + 5-(2-Hydroxyethyl)-4-methylthiazole. Thiamine + H2O <=> 4-Amino-5-hydroxymethyl-2-methylpyrimidine + 5-(2-Hydroxyethyl)-4-methylthiazole + H+ (R02133, EC 3.5.99.2). Catalysed by thiaminase (transcriptional activator TenA): tenA (LM6179_00614).
4-Amino-5-aminomethyl-2-methylpyrimidine => 4-Amino-5-hydroxymethyl-2-methylpyrimidine. 4-Amino-5-aminomethyl-2-methylpyrimidine + H2O <=> 4-Amino-5-hydroxymethyl-2-methylpyrimidine + Ammonia (R09993, EC 3.5.99.2). Catalysed by thiaminase (transcriptional activator TenA): tenA.
D-Glyceraldehyde 3-phosphate + Pyruvate => 1-Deoxy-D-xylulose 5-phosphate. Pyruvate + D-Glyceraldehyde 3-phosphate <=> 1-Deoxy-D-xylulose 5-phosphate + CO2 (R05636, EC 2.2.1.7). Catalysed by 1-deoxy-D-xylulose-5-phosphate synthase: dxs (LM6179_02108).
[Enzyme]-cysteine + L-Cysteine => [Enzyme]-S-sulfanylcysteine. [Enzyme]-cysteine + L-Cysteine <=> [Enzyme]-S-sulfanylcysteine + L-Alanine (R07460, EC 2.8.1.7). Catalysed by cysteine desulfurase: LM6179_02259, LM6179_02344, LM6179_02792.

Modules complete in this genome:
Thiamine salvage pathway, HMP/HET => TMP (M00899)
